One subsystem of UO_31 (SysBioChalmers/EnzymeConstrained_humanModels), a genome-scale metabolic model of Homo sapiens: 50 reactions and 27 genes.

1. NADP-Retinol Dehydrogenase, EC 1.1.1.300
   NADP+ + retinol => H+ + NADPH + retinal  (endoplasmic reticulum)
   Genes: RDH11 or RDH10 or DHRS3

2. Retinal:NAD+ Oxidoreductase, EC 1.2.1.36
   H2O + NAD+ + retinal => 2 H+ + NADH + retinoate  (endoplasmic reticulum)
   Genes: ALDH1A1

3. HMR_6658, EC 1.14.14.1
   H+ + NADPH + O2 + retinoate => 18-hydroxy-all-trans-retinoate + H2O + NADP+  (endoplasmic reticulum)
   Genes: CYP2J2 or CYP2U1 or CYP2S1 or CYP4F11
   Evidence: PMID 12091498, 10823918

4. HMR_6674, EC 1.2.1.36
   13-cis-retinal + H2O + NAD+ <=> 2 H+ + NADH + retinoate  (endoplasmic reticulum)
   Genes: ALDH1A1
   Evidence: PMID 10559215

5. HMR_6701, EC 1.14.-.-
   H+ + NADPH + O2 + retinoate => 4-hydroxy-all-trans-retinoate + H2O + NADP+  (endoplasmic reticulum)
   Genes: CYP26A1

6. HMR_6703, EC 1.14.-.-
   4-hydroxy-all-trans-retinoate + H+ + NADPH + O2 => 4-oxo-all-trans-retinoate + 2 H2O + NADP+  (endoplasmic reticulum)
   Genes: CYP26B1

7. HMR_6649, EC 1.14.14.1
   H+ + NADPH + O2 + retinal => 4-OH-retinal + H2O + NADP+  (endoplasmic reticulum)
   Genes: CYP1A2
   Evidence: PMID 9647871

8. HMR_6650
   retinal => 9-cis-retinal  (endoplasmic reticulum)
   Genes: RBP1
   Evidence: PMID 9647871

9. HMR_6652, EC 1.2.1.36
   9-cis-retinal + H2O + NAD+ <=> 9-cis-retinoate + 2 H+ + NADH  (endoplasmic reticulum)
   Genes: ALDH1A1
   Evidence: PMID 11007799, 11279029, 10559215

10. HMR_6665, EC 1.14.-.-
   9-cis-retinoate + NADPH + O2 => 4-oxo-9-cis-retinoate + H+ + H2O + NADP+  (endoplasmic reticulum)
   Genes: CYP26B1
   Evidence: PMID 12091498, 10823918

11. HMR_6669, EC 2.4.1.17
   4-oxo-9-cis-retinoate + UDP-glucuronate => 4-oxo-9-cis-retinoyl-beta-glucuronide + UDP  (endoplasmic reticulum)
   Genes: UGT2B7
   Evidence: PMID 8295481

12. HMR_6654, EC 1.14.14.1
   9-cis-retinal + H+ + NADPH + O2 => 4-OH-9-cis-retinal + H2O + NADP+  (endoplasmic reticulum)
   Genes: CYP1A2
   Evidence: PMID 9647871

13. HMR_6656, EC 1.14.14.1
   4-OH-9-cis-retinal + H+ + NADPH + O2 => 4-oxo-9-cis-retinal + 2 H2O + NADP+  (endoplasmic reticulum)
   Genes: CYP1A2

14. Alcohol Dehydrogenase, EC 1.1.1.1, 1.1.1.105
   NAD+ + retinol => H+ + NADH + retinal  (endoplasmic reticulum)
   Genes: RDH5 or ADHFE1 or ADH5

15. HMR_6636, EC 3.1.1.1, 3.1.1.3
   H2O + retinyl-ester => H+ + retinol + fatty acid pool  (cytosol)
   Genes: PNPLA4 or LIPE or PNPLA3 or LIPG or DAGLA or DAGLB or LIPC or CES2 or PNPLA2

16. HMR_6630, EC 1.1.1.300
   NADP+ + retinol => H+ + NADPH + retinal  (cytosol)
   Genes: RDH11 or RDH10 or DHRS3

17. HMR_6646, EC 1.2.1.36
   H2O + NAD+ + retinal => 2 H+ + NADH + retinoate  (cytosol)
   Genes: ALDH1A1

18. HMR_6657, EC 1.14.14.1
   H+ + NADPH + O2 + retinoate => 18-hydroxy-all-trans-retinoate + H2O + NADP+  (cytosol)
   Genes: CYP2J2 or CYP2U1 or CYP2S1 or CYP4F11
   Evidence: PMID 12091498, 10823918

19. HMR_6659
   9-cis-retinoate <=> retinoate  (cytosol)
   Evidence: PMID 9647871

20. HMR_6700, EC 1.14.-.-
   H+ + NADPH + O2 + retinoate => 4-hydroxy-all-trans-retinoate + H2O + NADP+  (cytosol)
   Genes: CYP26A1

21. HMR_6702, EC 1.14.-.-
   4-hydroxy-all-trans-retinoate + H+ + NADPH + O2 => 4-oxo-all-trans-retinoate + 2 H2O + NADP+  (cytosol)
   Genes: CYP26B1

22. HMR_8700
   H+ + NADPH + O2 + retinoate => 4-hydroxyretinoic acid + H2O + NADP+  (cytosol)
   Genes: CYP2J2

23. HMR_8698
   2 H+ + NADPH + retinoate <=> H2O + NADP+ + retinal  (cytosol)

24. HMR_6651
   retinal => 11-cis-retinal  (cytosol)
   Genes: RBP1

25. HMR_6638, EC 1.1.1.105
   11-cis-retinal + H+ + NADH <=> 11-cis-retinol + NAD+  (cytosol)
   Genes: RDH5 or DHRS4 or DHRS4L2

26. HMR_8709, EC 1.1.1.105
   11-cis-retinal + H+ + NADPH <=> 11-cis-retinol + NADP+  (cytosol)
   Genes: RDH5 or DHRS4 or DHRS4L2

27. HMR 6672
   13-cis-retinal <=> retinal  (cytosol)
   Evidence: PMID 9647871

28. HMR_6690
   APE + H+ + H2O <=> PE-LD pool + retinal  (cytosol)

29. HMR_6691
   A2PE-H2 + H2O <=> APE + H+ + retinal  (cytosol)

30. HMR_6631, EC 1.1.1.1, 1.1.1.105
   NAD+ + retinol => H+ + NADH + retinal  (cytosol)
   Genes: RDH5 or ADHFE1 or ADH5

31. HMR_6634, EC 1.14.-.-
   NADPH + O2 + retinol => 4-oxoretinol + H+ + H2O + NADP+  (cytosol)
   Genes: CYP26A1

32. HMR_6641, EC 1.14.-.-
   H+ + NADPH + O2 + retinol => 4-hydroxyvitamin A1 + H2O + NADP+  (cytosol)
   Genes: CYP26B1
   Evidence: PMID 9581846

33. HMR_6643
   retinol => 9-cis-retinol  (cytosol)
   Genes: RBP1

34. HMR_6644, EC 1.1.1.105
   9-cis-retinal + H+ + NADH <=> 9-cis-retinol + NAD+  (cytosol)
   Genes: RDH5 or DHRS4 or DHRS4L2

35. HMR_6645
   retinol => 13-cis-retinol  (cytosol)
   Genes: RBP1

36. HMR_8710, EC 1.1.1.315
   13-cis-retinal + H+ + NADH <=> 13-cis-retinol + NAD+  (cytosol)
   Genes: RDH5

37. HMR_6642, EC 1.14.-.-
   H+ + NADPH + O2 + retinol => 4-hydroxyvitamin A1 + H2O + NADP+  (endoplasmic reticulum)
   Genes: CYP26B1
   Evidence: PMID 9581846

38. HMR_6655, EC 1.14.14.1
   4-OH-9-cis-retinal + H+ + NADPH + O2 => 4-oxo-9-cis-retinal + 2 H2O + NADP+  (cytosol)
   Genes: CYP1A2

39. HMR_6664, EC 1.14.-.-
   9-cis-retinoate + NADPH + O2 => 4-oxo-9-cis-retinoate + H+ + H2O + NADP+  (cytosol)
   Genes: CYP26B1
   Evidence: PMID 12091498, 10823918

40. HMR_6668, EC 2.4.1.17
   4-oxo-9-cis-retinoate + UDP-glucuronate <=> 4-oxo-9-cis-retinoyl-beta-glucuronide + UDP  (cytosol)
   Genes: UGT2B7
   Evidence: PMID 8295481

41. HMR_6675, EC 1.2.1.36
   13-cis-retinal + H2O + NAD+ <=> 13-cis-retinoate + 2 H+ + NADH  (cytosol)
   Genes: ALDH1A1
   Evidence: PMID 10559215, 11007799

42. HMR_6679, EC 2.4.1.17
   13-cis-retinoate + UDP-glucuronate => 13-cis-retinoyl-glucuronide + UDP  (cytosol)
   Genes: UGT2B7
   Evidence: PMID 10702251

43. HMR_6687, EC 1.14.-.-
   13-cis-retinoate + H+ + NADPH + O2 => 5,8-epoxy-13-cis-retinoate + H2O + NADP+  (cytosol)
   Genes: CYP26B1
   Evidence: PMID 11221542

44. HMR_6676, EC 1.2.1.36
   13-cis-retinal + H2O + NAD+ <=> 13-cis-retinoate + 2 H+ + NADH  (endoplasmic reticulum)
   Genes: ALDH1A1
   Evidence: PMID 10559215, 11007799

45. HMR_6680, EC 2.4.1.17
   13-cis-retinoate + UDP-glucuronate => 13-cis-retinoyl-beta-D-glucuronide + UDP  (endoplasmic reticulum)
   Genes: UGT2B7
   Evidence: PMID 10702251

46. HMR_6682, EC 1.14.-.-
   13-cis-retinoate + H+ + NADPH + O2 => 4-oxo-13-cis-retinoate + H2O + NADP+  (endoplasmic reticulum)
   Genes: CYP26B1
   Evidence: PMID 12091498, 10823918

47. HMR_6677, EC 1.14.-.-
   13-cis-retinal + H+ + NADPH + O2 => 4-OH-13-cis-retinal + H2O + NADP+  (cytosol)
   Genes: CYP26A1
   Evidence: PMID 9647871

48. HMR_6678, EC 1.14.-.-
   13-cis-retinal + H+ + NADPH + O2 => 4-OH-13-cis-retinal + H2O + NADP+  (endoplasmic reticulum)
   Genes: CYP26A1
   Evidence: PMID 9647871

49. HMR_6692
   A2PE-H2 + FAD <=> A2PE + FADH2  (cytosol)

50. HMR_6693
   A2PE + H2O <=> H+ + N-retinylidene-N-retinylethanolamine + phosphatidate-LD-PE pool  (cytosol)

Genes: RDH11, RDH10, DHRS3, RDH5, ADHFE1, ADH5, CYP26A1, PNPLA4, LIPE, PNPLA3, LIPG, DAGLA, DAGLB, LIPC, CES2, PNPLA2, DHRS4, DHRS4L2, CYP26B1, RBP1, ALDH1A1, CYP1A2, CYP2J2, CYP2U1, CYP2S1, CYP4F11, UGT2B7

Subsystem: Retinol metabolism